Glycerophospholipid metabolism in Campylobacter fetus subsp. testudinum
Subsystem of 1507806.50 (emmamglass/PATHGENN), a genome-scale metabolic model of Campylobacter fetus subsp. testudinum. It holds 15 reactions and 13 genes.
The model file names no subsystems; reactions are grouped by the subsystem or pathway that their identifiers have in BiGG, VMH, KEGG or MetaCyc, so a group may be only a fragment of its pathway.
The model names genes by KEGG entries, such as camp:CFT03427_1311. These are probably homologs, not this organism's own genes.

reaction | equation | compartment | EC | gene rule | PMID
Phsophatidyl-L-serine carboxy-lyase | ps_BS + H+ <-> Phosphatidylethanolamine + CO2 | cytosol | 4.1.1.65 | camp:CFT03427_1311 or lbj:LBJ_1632 or camp:CFT03427_1132 | -
Phosphatidylethanolamine phosphatidohydrolase | H2O + Phosphatidylethanolamine <-> 1,2-diacyl-sn-glycerol 3-phosphate + H+ + Aminoethanol | cytosol | 3.1.4.4 | rmuc:FOB66_16145 | -
Phosphatidylcholine phosphatidohydrolase | Lecithin + H2O <-> Choline + H+ + 1,2-diacyl-sn-glycerol 3-phosphate | cytosol | 3.1.4.4 | rmuc:FOB66_16145 | -
CTP:phosphatidate cytidyltransferase | CTP + 1,2-diacyl-sn-glycerol 3-phosphate <-> PPi + CDP-diacylglycerol | cytosol | 2.7.7.41 | camp:CFT03427_0218 | -
CDPdiacylglycerol:sn-glycerol-3-phosphate 3-phosphatidyltransferase | Glycerol-3-phosphate + CDP-diacylglycerol <-> Phosphatidylglycerophosphate + CMP + H+ | cytosol | 2.7.8.5 | camp:CFT03427_0772 | -
Phosphatidylglycerophosphate phosphohydrolase | H2O + Phosphatidylglycerophosphate <-> Phosphatidylglycerol + Phosphate | cytosol | 3.1.3.27 | pvo:PVOR_22114 or camp:CFT03427_0415 | -
Phosphatidylglycerol cholinephosphohydrolase | Phosphatidylglycerol + H2O <-> H+ + Glycerol-3-phosphate + 1,2-Diacyl-sn-glycerol | cytosol | 3.1.4.3 | - | -
RXN-6841 | FAD + Glycerol-3-phosphate <-> Glycerone-phosphate + FADH2 | cytosol | 1.1.5.3, 1.1.99.5 | sai:Saci_2273 | -
1.1.1.8-RXN | NAD + Glycerol-3-phosphate <-> NADH + H+ + Glycerone-phosphate | cytosol | 1.1.1.8, 1.1.1.94 | camp:CFT03427_0765 | -
Glycerol-3-Phosphate Dehydrogenase (Nad(P)+)-(Nadp) | NADP + Glycerol-3-phosphate <-> NADPH + H+ + Glycerone-phosphate | cytosol | 1.1.1.94 | camp:CFT03427_0765 | -
Phosphatidylethanolamine 2-acylhydrolase | H2O + Phosphatidylethanolamine <-> L-2-Lysophosphatidylethanolamine + Carboxylic acid + H+ | cytosol | 3.1.1.4 | sku:Sulku_2659 or cfp:CR44_01045 or dpb:BABL1_gene_172 | -
Phosphatidylserine 1-acylhydrolase | H2O + ps_BS <-> 2-Acyl-sn-glycero-3-phosphoserine + Carboxylic acid + H+ | cytosol | 3.1.1.32 | sku:Sulku_2659 or cfp:CR44_01045 | -
Phosphatidylethanolamine 1-acylhydrolase | H2O + Phosphatidylethanolamine <-> L-1-Lysophosphatidylethanolamine + Carboxylic acid + H+ | cytosol | 3.1.1.32 | sku:Sulku_2659 or cfp:CR44_01045 | -
Phosphatidylcholine 2-acylhydrolase | H2O + Lecithin <-> 2-Lysolecithin + Fatty acid + H+ | cytosol | 3.1.1.4 | sku:Sulku_2659 or cfp:CR44_01045 or dpb:BABL1_gene_172 | -
Phosphatidylcholine 1-acylhydrolase | H2O + Lecithin <-> 3-Lysolecithin + H+ + Fatty acid | cytosol | 3.1.1.32 | sku:Sulku_2659 or cfp:CR44_01045 | -

Genes: camp:CFT03427_1311, lbj:LBJ_1632, camp:CFT03427_1132, camp:CFT03427_0772, pvo:PVOR_22114, camp:CFT03427_0415, rmuc:FOB66_16145, sai:Saci_2273, sku:Sulku_2659, cfp:CR44_01045, dpb:BABL1_gene_172, camp:CFT03427_0765, camp:CFT03427_0218